AGORA 1.03 Enterobacter aerogenes KCTC 2190: Lipopolysaccharide biosynthesis
Organism: Enterobacter aerogenes KCTC 2190
30 reactions and 23 genes.

- D-Arabinose 5-phosphate + H2O + Phosphoenolpyruvate <=> 3-Deoxy-D-manno-octulosonate 8-phosphate + phosphate in the cytosol. 3-deoxy-D-manno-octulosonic-acid 8-phosphate synthease, reversible, encoded by g.55.peg.2758.
- H2O + 3-Deoxy-D-manno-octulosonate 8-phosphate => 3-Deoxy-D-manno-2-octulosonate + phosphate in the cytosol. 3-deoxy-manno-octulosonate-8-phosphatase (EC 3.1.3.45), encoded by g.55.peg.4898.
- CTP + 3-Deoxy-D-manno-2-octulosonate => CMP-3-deoxy-D-manno-octulosonate + Diphosphate in the cytosol. 3-deoxy-manno-octulosonate cytidylyltransferase (EC 2.7.7.38), encoded by g.55.peg.2687 or g.55.peg.1913.
- CMP-3-deoxy-D-manno-octulosonate + KDO-lipid IV(A) <=> CMP + H+ + KDO(2)-lipid IV(A) in the cytosol. 3-deoxy-D-manno-octulosonic acid transferase, encoded by g.55.peg.298.
- Dodecanoyl-ACP (n-C12:0ACP) + KDO(2)-lipid IV(A) => acyl carrier protein + KDO(2)-lipid IV(A) with laurate in the cytosol. Endotoxin Synthesis (lauroyl transferase) (EC 2.3.1.241), encoded by g.55.peg.1167 or g.55.peg.3015 or g.55.peg.3368 or g.55.peg.2794 or g.55.peg.3197.
- KDO(2)-lipid IV(A) with laurate + Myristoyl-ACP (n-C14:0ACP) => acyl carrier protein + KDO(2)-lipid (A) in the cytosol. Endotoxin Synthesis (myristoyl transferase) (EC 2.3.1.243), encoded by unknown gene.
- ADP-L-glycero-D-manno-heptose + KDO(2)-lipid (A) => ADP + H+ + heptosyl-kdo2-lipidA in the cytosol. heptosyltransferase I (LPS core synthesis) (EC 2.4), encoded by g.55.peg.920.
- ADP-L-glycero-D-manno-heptose + heptosyl-kdo2-lipidA => ADP + H+ + heptosyl-heptosyl-kdo2-lipidA in the cytosol. heptosyltransferase II (LPS core synthesis) (EC 2), encoded by g.55.peg.103.
- ATP + heptosyl-heptosyl-kdo2-lipidA => ADP + H+ + phospho-heptosyl-heptosyl-kdo2-lipidA in the cytosol. LPS heptose kinase I (LPS core synthesis), encoded by unknown gene.
- ADP-L-glycero-D-manno-heptose + phospho-heptosyl-heptosyl-kdo2-lipidA => ADP + H+ + heptosyl-phospho-heptosyl-heptosyl-kdo2-lipidA in the cytosol. heptosyltransferase III (LPS core synthesis), encoded by g.55.peg.950.
- ATP + heptosyl-phospho-heptosyl-heptosyl-kdo2-lipidA => ADP + H+ + phospho-heptosyl-phospho-heptosyl-heptosyl-kdo2-lipidA in the cytosol. LPS heptose kinase II (LPS core synthesis), encoded by unknown gene.
- CMP-3-deoxy-D-manno-octulosonate + phospho-heptosyl-phospho-heptosyl-heptosyl-kdo2-lipidA => CMP + H+ + kdo-phospho-heptosyl-phospho-heptosyl-heptosyl-kdo2-lipidA in the cytosol. 3-deoxy-D-manno-octulosonic acid transferase III (LPS core biosynthesis), encoded by g.55.peg.841.
- dTDP-L-rhamnose + kdo-phospho-heptosyl-phospho-heptosyl-heptosyl-kdo2-lipidA => dTDP + H+ + inner core oligosaccharide lipid A (E coli) in the cytosol. rhamnosyltransferase I (LPS core biosynthesis), encoded by unknown gene.
- inner core oligosaccharide lipid A (E coli) + UDPglucose => glucosyl-inner core oligosaccharide lipid A + H+ + UDP in the cytosol. glucosyltransferase I (LPS core synthesis), encoded by g.55.peg.406.
- glucosyl-inner core oligosaccharide lipid A + UDPglucose => galactosyl-glucosyl-inner core oligosaccharide lipid A + H+ + UDP in the cytosol. galactosyltransferase I (LPS core synthesis), encoded by unknown gene.
- galactosyl-glucosyl-inner core oligosaccharide lipid A + UDPglucose => glucosyl-galactosyl-glucosyl-inner core oligosaccharide lipid A + H+ + UDP in the cytosol. glucosyltransferase II (LPS core synthesis), encoded by unknown gene.
- glucosyl-galactosyl-glucosyl-inner core oligosaccharide lipid A + UDPglucose => glucosyl-glucosyl-galactosyl-glucosyl-inner core oligosaccharide lipid A + H+ + UDP in the cytosol. glucosyltransferase III (LPS core synthesis), encoded by unknown gene.
- ADP-L-glycero-D-manno-heptose + glucosyl-glucosyl-galactosyl-glucosyl-inner core oligosaccharide lipid A => ADP + core oligosaccharide lipid A + H+ in the cytosol. heptosyltransferase IV (LPS core synthesis) (EC 2.4.1.56), encoded by unknown gene.
- CMP-3-deoxy-D-manno-octulosonate + 2,3,23-Tetrakis(beta-hydroxymyristoyl)-D-glucosaminyl-1,6-beta-D-glucosamine 1,4-bisphosphate => CMP + H+ + KDO-lipid IV(A) in the cytosol. 3-deoxy-D-manno-octulosonic acid transferase (EC 2.4.99.12), encoded by g.55.peg.298.
- Sedoheptulose 7-phosphate <=> D-Glycero-D-manno-heptose 7-phosphate in the cytosol. sedoheptulose 7-phosphate isomerase (reversible), encoded by unknown gene.
- ATP + D-Glycero-D-manno-heptose 7-phosphate => ADP + D-Glycero-D-manno-heptose 1,7-bisphosphate + H+ in the cytosol. D-glycero-D-manno-heptose 7-phosphate kinase, encoded by unknown gene.
- D-Glycero-D-manno-heptose 1,7-bisphosphate + H2O => D-Glycero-D-manno-heptose 1-phosphate + phosphate in the cytosol. D-glycero-D-manno-heptose 1,7-bisphosphate phosphatase, encoded by g.55.peg.1249.
- ATP + D-Glycero-D-manno-heptose 1-phosphate + H+ => ADP-D-glycero-D-manno-heptose + Diphosphate in the cytosol. D-glycero-D-manno-hepose 1-phosphate adenyltransferase (EC 2.7.7.70), encoded by unknown gene.
- ADP-D-glycero-D-manno-heptose => ADP-L-glycero-D-manno-heptose in the cytosol. ADP-D-glycero-D-manno-heptose epimerase (EC 5.1.3.20), encoded by g.55.peg.46.
- dTDP-4-dehydro-6-deoxy-L-mannose(2-) + H+ + NADPH <=> dTDP-L-rhamnose + NADP+ in the cytosol. dTDP-4-dehydrorhamnose reductase, reversible, encoded by g.55.peg.4399 or g.55.peg.4399.
- H2O + UDP-3-O-(3-hydroxytetradecanoyl)-N-acetylglucosamine => acetate + UDP-3-O-(3-hydroxytetradecanoyl)-D-glucosamine in the cytosol. UDP-3-O-acetylglucosamine deacetylase (EC 3.5.1.108), encoded by g.55.peg.1687.
- (R)-3-Hydroxytetradecanoyl-[acyl-carrier protein] + UDP-3-O-(3-hydroxytetradecanoyl)-D-glucosamine => acyl carrier protein + H+ + UDP-2,3-bis(3-hydroxytetradecanoyl)glucosamine in the cytosol. UDP-3-O-(3-hydroxymyristoyl)glucosamine acyltransferase (EC 2.3.1.191), encoded by g.55.peg.1436.
- 2,3-Bis(3-hydroxytetradecanoyl)-beta-D-glucosaminyl 1-phosphate + UDP-2,3-bis(3-hydroxytetradecanoyl)glucosamine => H+ + Lipid A Disaccharide + UDP in the cytosol. Lipid A disaccaride synthase (EC 2.4.1.182), encoded by g.55.peg.1622.
- ATP + Lipid A Disaccharide => ADP + H+ + 2,3,23-Tetrakis(beta-hydroxymyristoyl)-D-glucosaminyl-1,6-beta-D-glucosamine 1,4-bisphosphate in the cytosol. Tetraacyldisaccharide 4kinase (EC 2.7.1.130), encoded by g.55.peg.2141.
- H2O + UDP-2,3-bis(3-hydroxytetradecanoyl)glucosamine => 2 H+ + 2,3-Bis(3-hydroxytetradecanoyl)-beta-D-glucosaminyl 1-phosphate + UMP in the cytosol. UDP-sugar hydrolase (EC 3.6.1.54), encoded by g.55.peg.1605.

Genes: g.55.peg.46, g.55.peg.298, g.55.peg.1167, g.55.peg.3015, g.55.peg.3368, g.55.peg.2794, g.55.peg.3197, g.55.peg.406, g.55.peg.1249, g.55.peg.920, g.55.peg.103, g.55.peg.950, g.55.peg.2687, g.55.peg.1913, g.55.peg.4898, g.55.peg.2758, g.55.peg.1622, g.55.peg.841, g.55.peg.4399, g.55.peg.2141, g.55.peg.1436, g.55.peg.1687, g.55.peg.1605